One subsystem of Lactobacillus ceti DSM 22408 (Tjmoutinho/Lactobacillus), a genome-scale metabolic model of Ligilactobacillus ceti DSM 22408: 3 reactions and 1 gene.
The model file names no subsystems; reactions are grouped by the subsystem or pathway that their identifiers have in BiGG, VMH, KEGG or MetaCyc, so a group may be only a fragment of its pathway.

1. L-Isoleucine:2-oxoglutarate aminotransferase, EC 2.6.1.42
   2-Oxoglutarate + L-Isoleucine ⇌ L-Glutamate + 3MOP  (cytosol)
   Genes: 1122146_._3_._peg_._1064

2. L-Valine:2-oxoglutarate aminotransferase, EC 2.6.1.42, 2.6.1.6
   2-Oxoglutarate + L-Valine ⇌ L-Glutamate + 3-Methyl-2-oxobutanoate  (cytosol)
   Genes: 1122146_._3_._peg_._1064

3. L-Leucine:2-oxoglutarate aminotransferase, EC 2.6.1.42, 2.6.1.6, 2.6.1.67
   2-Oxoglutarate + L-Leucine ⇌ L-Glutamate + 4MOP  (cytosol)
   Genes: 1122146_._3_._peg_._1064

Subsystem: Valine, leucine and isoleucine degradation